Cardiolipin Biosynthesis CL(18:0/20:2(11Z,14Z)/22:6(4Z,7Z,10Z,13Z,16Z,19Z)/18:1(9Z)) (SMP0213167)

Organism: Homo sapiens
Category: Metabolite Pathway / Metabolic

Description:
Cardiolipin (CL) is an important component of the inner mitochondrial membrane where it constitutes about 20% of the total lipid composition. It is essential for the optimal function of numerous enzymes that are involved in mitochondrial energy metabolism (Wikipedia). Cardiolipin biosynthesis occurs mainly in the mitochondria, but there also exists an alternative synthesis route for CDP-diacylglycerol that takes place in the endoplasmic reticulum. This second route may supplement this pathway. All membrane-localized enzymes are coloured dark green in the image. First, dihydroxyacetone phosphate (or glycerone phosphate) from glycolysis is used by the cytosolic enzyme glycerol-3-phosphate dehydrogenase [NAD(+)] to synthesize sn-glycerol 3-phosphate. Second, the mitochondrial outer membrane enzyme glycerol-3-phosphate acyltransferase esterifies an acyl-group to the sn-1 position of sn-glycerol 3-phosphate to form 1-acyl-sn-glycerol 3-phosphate (lysophosphatidic acid or LPA). Third, the enzyme 1-acyl-sn-glycerol-3-phosphate acyltransferase converts LPA into phosphatidic acid (PA or 1,2-diacyl-sn-glycerol 3-phosphate) by esterifying an acyl-group to the sn-2 position of the glycerol backbone. PA is then transferred to the inner mitochondrial membrane to continue cardiolipin synthesis. Fourth, magnesium-dependent phosphatidate cytidylyltransferase catalyzes the conversion of PA into CDP-diacylglycerol. Fifth, CDP-diacylglycerol--glycerol-3-phosphate 3-phosphatidyltransferase synthesizes phosphatidylglycerophosphate (PGP). Sixth, phosphatidylglycerophosphatase and protein-tyrosine phosphatase dephosphorylates PGP to form phosphatidylglycerol (PG). Last, cardiolipin synthase catalyzes the synthesis of cardiolipin by transferring a phosphatidyl group from a second CDP-diacylglycerol to PG. It requires a divalent metal cation cofactor.

Proteins:
Glycerol-3-phosphate dehydrogenase [NAD(+)], cytoplasmic (GPD1, P21695); 1-Acyl-sn-glycerol-3-phosphate acyltransferase epsilon (AGPAT5, Q9NUQ2); Phosphatidate cytidylyltransferase 2 (CDS2, O95674); CDP-diacylglycerol--glycerol-3-phosphate 3-phosphatidyltransferase, mitochondrial (PGS1, Q32NB8); Phosphatidylglycerophosphatase and protein-tyrosine phosphatase 1 (PTPMT1, Q8WUK0); Cardiolipin synthase (CRLS1, Q9UJA2); Glycerol-3-phosphate acyltransferase

Genes in the diagram:
GPAM

Metabolites:
CDP-DG(22:6(4Z,7Z,10Z,13Z,16Z,19Z)/18:1(9Z)); Coenzyme A; Cytidine monophosphate; Cytidine triphosphate; Dihydroxyacetone phosphate; Eicosadienoyl-CoA; Glycerol 3-phosphate; Heptadecanoyl-CoA; Hydrogen Ion; LysoPA(18:0/0:0); NAD; NADH; PA(18:0/20:2(11Z,14Z)); PG(16:0/16:0); Phosphate; Pyrophosphate; Water

Reactions among these elements:
1. Dihydroxyacetone phosphate + NADH => Glycerol 3-phosphate + NAD; catalysed by Glycerol-3-phosphate dehydrogenase [NAD(+)], cytoplasmic (GPD1)
2. LysoPA(18:0/0:0) + Eicosadienoyl-CoA => Coenzyme A + PA(18:0/20:2(11Z,14Z)); catalysed by 1-Acyl-sn-glycerol-3-phosphate acyltransferase epsilon

References:
PMID 16678169, PMID 21173190, PMID 22409430, PMID 18238778, PMID 16460752, PMID 24549054, PMID 7772607, PMID 14702039, PMID 17974005